Lactobacillus casei strain P1 (Tjmoutinho/Lactobacillus): Pentose phosphate pathway
Organism: Lacticaseibacillus casei
18 reactions and 22 genes.
The model file names no subsystems; reactions are grouped by the subsystem or pathway that their identifiers have in BiGG, VMH, KEGG or MetaCyc, so a group may be only a fragment of its pathway.

1. beta-D-Glucose:NAD+ 1-oxoreductase, EC 1.1.1.118, 1.1.1.47
   NAD + beta-D-Glucose ⇌ NADH + H+ + Gluconolactone  (cytosol)
   Genes: 1582__SBML_DOTiSBML_DOT__peg_._1893 or 1582__SBML_DOTiSBML_DOT__peg_._1893

2. beta-D-Glucose:NADP+ 1-oxoreductase, EC 1.1.1.119, 1.1.1.47
   NADP + beta-D-Glucose ⇌ NADPH + H+ + Gluconolactone  (cytosol)
   Genes: 1582__SBML_DOTiSBML_DOT__peg_._1893 or 1582__SBML_DOTiSBML_DOT__peg_._1893

3. ATP:D-ribose 5-phosphotransferase, EC 2.7.1.15
   ATP + D-Ribose ⇌ ADP + H+ + ribose-5-phosphate  (cytosol)
   Genes: 1582__SBML_DOTiSBML_DOT__peg_._3043

4. ATP:D-ribose-5-phosphate diphosphotransferase, EC 2.7.6.1
   ATP + ribose-5-phosphate ⇌ AMP + H+ + PRPP  (cytosol)
   Genes: 1582__SBML_DOTiSBML_DOT__peg_._1957 or 1582__SBML_DOTiSBML_DOT__peg_._476

5. D-Ribose 1,5-phosphomutase, EC 5.4.2.2, 5.4.2.7
   Ribose 1-phosphate ⇌ ribose-5-phosphate  (cytosol)
   Genes: 1582__SBML_DOTiSBML_DOT__peg_._1722 or 1582__SBML_DOTiSBML_DOT__peg_._2599

6. ATP:2-dehydro-3-deoxy-D-gluconate 6-phosphotransferase, EC 2.7.1.178, 2.7.1.45
   ATP + 2-keto-3-deoxygluconate ⇌ ADP + H+ + 2-Keto-3-deoxy-6-phosphogluconate  (cytosol)
   Genes: 1582__SBML_DOTiSBML_DOT__peg_._1206 or 1582__SBML_DOTiSBML_DOT__peg_._3052

7. 2-dehydro-3-deoxy-D-gluconate-6-phosphate D-glyceraldehyde-3-phosphate-lyase, EC 4.1.2.-, 4.1.2.14
   2-Keto-3-deoxy-6-phosphogluconate ⇌ Pyruvate + Glyceraldehyde3-phosphate  (cytosol)
   Genes: (1582__SBML_DOTiSBML_DOT__peg_._1701 or 1582__SBML_DOTiSBML_DOT__peg_._1709) and 1582__SBML_DOTiSBML_DOT__peg_._1701

8. sedoheptulose-7-phosphate:D-glyceraldehyde-3-phosphate glyceronetransferase, EC 2.2.1.2
   Glyceraldehyde3-phosphate + Sedoheptulose7-phosphate ⇌ D-fructose-6-phosphate + D-Erythrose4-phosphate  (cytosol)
   Genes: 1582__SBML_DOTiSBML_DOT__peg_._2053

9. 2-deoxy-D-ribose-5-phosphate acetaldehyde-lyase (D-glyceraldehyde-3-phosphate-forming), EC 4.1.2.4
   deoxyribose-5-phosphate ⇌ Acetaldehyde + Glyceraldehyde3-phosphate  (cytosol)
   Genes: 1582__SBML_DOTiSBML_DOT__peg_._1721 or 1582__SBML_DOTiSBML_DOT__peg_._532

10. ATP:(R)-glycerate 2-phosphotransferase, EC 2.7.1.-, 2.7.1.165, 2.7.1.31
   ATP + Glycerate ⇌ ADP + H+ + 2-Phospho-D-glycerate  (cytosol)
   Genes: 1582__SBML_DOTiSBML_DOT__peg_._1119

11. 2-Deoxy-D-ribose 1-phosphate 1,5-phosphomutase, EC 5.4.2.7
   deoxyribose-1-phosphate ⇌ deoxyribose-5-phosphate  (cytosol)
   Genes: 1582__SBML_DOTiSBML_DOT__peg_._1722

12. Deoxyribokinase, EC 2.7.1.15
   ADP + H+ + deoxyribose-5-phosphate ⇌ ATP + Thyminose  (cytosol)
   Genes: 1582__SBML_DOTiSBML_DOT__peg_._3043

13. ATP:D-Gluconate 6-phosphotransferase, EC 2.7.1.12
   ATP + GLCN ⇌ ADP + H+ + 6-Phospho-D-gluconate  (cytosol)
   Genes: 1582__SBML_DOTiSBML_DOT__peg_._3106 or 1582__SBML_DOTiSBML_DOT__peg_._3106

14. 6-Phospho-D-gluconate:NADP+ 2-oxidoreductase (decarboxylating), EC 1.1.1.351, 1.1.1.44
   NADP + 6-Phospho-D-gluconate → NADPH + CO2 + D-Ribulose5-phosphate  (cytosol)
   Genes: 1582__SBML_DOTiSBML_DOT__peg_._2251 or 1582__SBML_DOTiSBML_DOT__peg_._3107

15. D-Ribulose-5-phosphate 3-epimerase, EC 5.1.3.1
   D-Ribulose5-phosphate ⇌ D-Xylulose5-phosphate  (cytosol)
   Genes: 1582__SBML_DOTiSBML_DOT__peg_._2313 or 1582__SBML_DOTiSBML_DOT__peg_._2482

16. D-Xylulose 5-phosphate D-glyceraldehyde-3-phosphate-lyase (adding phosphate; acetyl-phosphate-forming), EC 4.1.2.22, 4.1.2.9
   Phosphate + D-Xylulose5-phosphate → H2O + Glyceraldehyde3-phosphate + Acetylphosphate  (cytosol)
   Genes: 1582__SBML_DOTiSBML_DOT__peg_._959

17. beta-D-Glucose-6-phosphate:NADP+ 1-oxoreductase, EC 1.1.1.49
   NADP + beta-D-Glucose 6-phosphate ⇌ NADPH + H+ + 6-phospho-D-glucono-1-5-lactone  (cytosol)
   Genes: 1582__SBML_DOTiSBML_DOT__peg_._1285

18. 6-Phospho-D-glucono-1,5-lactone lactonohydrolase, EC 3.1.1.31
   H2O + 6-phospho-D-glucono-1-5-lactone → H+ + 6-Phospho-D-gluconate  (cytosol)
   Genes: 1582__SBML_DOTiSBML_DOT__peg_._366

Genes: 1582__SBML_DOTiSBML_DOT__peg_._1893, 1582__SBML_DOTiSBML_DOT__peg_._1701, 1582__SBML_DOTiSBML_DOT__peg_._1709, 1582__SBML_DOTiSBML_DOT__peg_._3043, 1582__SBML_DOTiSBML_DOT__peg_._1206, 1582__SBML_DOTiSBML_DOT__peg_._3052, 1582__SBML_DOTiSBML_DOT__peg_._2313, 1582__SBML_DOTiSBML_DOT__peg_._2482, 1582__SBML_DOTiSBML_DOT__peg_._1119, 1582__SBML_DOTiSBML_DOT__peg_._366, 1582__SBML_DOTiSBML_DOT__peg_._2053, 1582__SBML_DOTiSBML_DOT__peg_._1722, 1582__SBML_DOTiSBML_DOT__peg_._1721, 1582__SBML_DOTiSBML_DOT__peg_._532, 1582__SBML_DOTiSBML_DOT__peg_._1957, 1582__SBML_DOTiSBML_DOT__peg_._476, 1582__SBML_DOTiSBML_DOT__peg_._2251, 1582__SBML_DOTiSBML_DOT__peg_._3107, 1582__SBML_DOTiSBML_DOT__peg_._959, 1582__SBML_DOTiSBML_DOT__peg_._3106, 1582__SBML_DOTiSBML_DOT__peg_._1285, 1582__SBML_DOTiSBML_DOT__peg_._2599